Organism: Homo sapiens
Category: Metabolic

Description
A triglyceride (TG, triacylglycerol, TAG, or triacylglyceride) is an ester derived from glycerol and three fatty acids. Triglycerides are the main constituents of body fat in humans and other animals, as well as vegetable fat. They are also present in the blood to enable the bidirectional transference of adipose fat and blood glucose from the liver, and are a major component of human skin oils. (Wikipedia) De novo biosynthesis of triglycerides is also known as the phosphatidic acid pathway, and it is mainly associated with the liver and adipose tissue. All membrane-localized enzymes are coloured dark green in the image. First, dihydroxyacetone phosphate (or glycerone phosphate) from glycolysis is used by the cytosolic enzyme glycerol-3-phosphate dehydrogenase [NAD(+)] to synthesize sn-glycerol 3-phosphate. Second, the mitochondrial outer membrane enzyme glycerol-3-phosphate acyltransferase esterifies an acyl-group to the sn-1 position of sn-glycerol 3-phosphate to form 1-acyl-sn-glycerol 3-phosphate (lysophosphatidic acid or LPA). The next three steps are localized to the endoplasmic reticulum membrane. The enzyme 1-acyl-sn-glycerol-3-phosphate acyltransferase converts LPA into phosphatidic acid (1,2-diacyl-sn-glycerol 3-phosphate) by esterifying an acyl-group to the sn-2 position of the glycerol backbone. Next, magnesium-dependent phosphatidate phosphatase catalyzes the conversion of phosphatidic acid into diacylglycerol. Last, the enzyme diacylglycerol O-acyltransferase synthesizes triacylglycerol from diacylglycerol and a fatty acyl-CoA.

Reactions and transport
1. NADH + Dihydroxyacetone phosphate + Hydrogen Ion => NAD + Glycerol 3-phosphate; catalysed by Glycerol-3-phosphate dehydrogenase [NAD(+)], cytoplasmic (GPD1)
2. Decanoyl-CoA + Glycerol 3-phosphate => Coenzyme A + LPA(10:0/0:0); catalysed by Glycerol-3-phosphate acyltransferase 1, mitochondrial (GPAM)
3. LPA(10:0/0:0) + Tetradecanoyl-CoA => Coenzyme A + PA(10:0/14:0); catalysed by 1-acyl-sn-glycerol-3-phosphate acyltransferase alpha (AGPAT1)
4. PA(10:0/14:0) + Water => DG(10:0/14:0/0:0) + Phosphate; catalysed by Phosphatidate phosphatase LPIN1 (LPIN1)
5. DG(10:0/14:0/0:0) + Isotridecanoyl-CoA => Coenzyme A + TG(10:0/14:0/i-13:0); catalysed by Diacylglycerol O-acyltransferase 1 (DGAT1)

Linked pathways
Glycolysis via Dihydroxyacetone phosphate

Proteins
Glycerol-3-phosphate acyltransferase 1, mitochondrial (GPAM, Q9HCL2); Glycerol-3-phosphate dehydrogenase [NAD(+)], cytoplasmic (GPD1, P21695); 1-acyl-sn-glycerol-3-phosphate acyltransferase alpha (AGPAT1, Q99943); Diacylglycerol O-acyltransferase 1 (DGAT1, O75907); Phosphatidate phosphatase LPIN1 (LPIN1, Q14693)

Metabolites
Coenzyme A; DG(10:0/14:0/0:0); Decanoyl-CoA; Dihydroxyacetone phosphate; Glycerol 3-phosphate; Hydrogen Ion; Isotridecanoyl-CoA; LPA(10:0/0:0); NAD; NADH; PA(10:0/14:0); Phosphate; TG(10:0/14:0/i-13:0); Tetradecanoyl-CoA; Water

References
PMID 18238778, PMID 21873652, PMID 16214399, PMID 8944226, PMID 24549054, PMID 7772607, PMID 14702039, PMID 17974005

Pathway: De Novo Triacylglycerol Biosynthesis TG(10:0/14:0/i-13:0) (SMP0031758, PW032657)